A KEGG organism pathway
Organism: Dictyostelium discoideum (cellular slime mold) (Eukaryotes > Protists > Amoebozoa > Dictyostelia)
Projected from a reference pathway through KEGG orthologs, so not all of it need apply to this organism.

## Reaction sequence 1
(1) beta-D-Glucose 6-phosphate => D-Glucono-1,5-lactone 6-phosphate. beta-D-Glucose 6-phosphate + NADP+ <=> D-Glucono-1,5-lactone 6-phosphate + NADPH + H+ (R02736, EC 1.1.1.363, 1.1.1.49). Catalysed by glucose-6-phosphate 1-dehydrogenase: g6pd-1 (DDB_G0273131), g6pd-2 (DDB_G0273639). Alternatively: beta-D-Glucose 6-phosphate + NAD+ <=> D-Glucono-1,5-lactone 6-phosphate + NADH + H+ (R10907, EC 1.1.1.363). Catalysed by glucose-6-phosphate 1-dehydrogenase: g6pd-1, g6pd-2.
(2) D-Glucono-1,5-lactone 6-phosphate => 6-Phospho-D-gluconate. D-Glucono-1,5-lactone 6-phosphate + H2O <=> 6-Phospho-D-gluconate (R02035, EC 3.1.1.31). Catalysed by 6-phosphogluconolactonase: pgl (DDB_G0292898).
(3) 6-Phospho-D-gluconate => D-Ribulose 5-phosphate. 6-Phospho-D-gluconate + NADP+ <=> D-Ribulose 5-phosphate + CO2 + NADPH + H+ (R01528, EC 1.1.1.44). Catalysed by 6-phosphogluconate dehydrogenase: gnd (DDB_G0277885). Alternatively: 6-Phospho-D-gluconate + NAD+ <=> D-Ribulose 5-phosphate + CO2 + NADH + H+ (R10221, EC 1.1.1.343). Catalysed by 6-phosphogluconate dehydrogenase: gnd.
(4) D-Ribulose 5-phosphate <=> D-Xylulose 5-phosphate (R01529, EC 5.1.3.1). Catalysed by ribulose-phosphate 3-epimerase: rpe (DDB_G0278275).
(5) From the product of step 3: D-Ribulose 5-phosphate <=> D-Ribose 5-phosphate. D-Ribose 5-phosphate <=> D-Ribulose 5-phosphate (R01056, EC 5.3.1.6). Catalysed by ribose 5-phosphate isomerase A: rpiA (DDB_G0276711).
(6) D-Ribose 5-phosphate + D-Xylulose 5-phosphate <=> Sedoheptulose 7-phosphate + D-Glyceraldehyde 3-phosphate. Sedoheptulose 7-phosphate + D-Glyceraldehyde 3-phosphate <=> D-Ribose 5-phosphate + D-Xylulose 5-phosphate (R01641, EC 2.2.1.1). Catalysed by transketolase: tkt-1 (DDB_G0272618), tkt-2 (DDB_G0274019).
(7) Sedoheptulose 7-phosphate + D-Glyceraldehyde 3-phosphate <=> D-Erythrose 4-phosphate + D-Fructose 6-phosphate (R08575, EC 2.2.1.2). Catalysed by transaldolase: tal (DDB_G0280909).
(8) D-Erythrose 4-phosphate + D-Xylulose 5-phosphate <=> D-Fructose 6-phosphate + D-Glyceraldehyde 3-phosphate. D-Fructose 6-phosphate + D-Glyceraldehyde 3-phosphate <=> D-Erythrose 4-phosphate + D-Xylulose 5-phosphate (R01067, EC 2.2.1.1). Catalysed by transketolase: tkt-1, tkt-2.
(9) D-Fructose 6-phosphate <=> alpha-D-Glucose 6-phosphate. alpha-D-Glucose 6-phosphate <=> D-Fructose 6-phosphate (R13199, EC 5.3.1.9). Catalysed by glucose-6-phosphate isomerase: gpi (DDB_G0283673).
(10) alpha-D-Glucose 6-phosphate <=> beta-D-Glucose 6-phosphate (R02739, EC 5.3.1.9). Catalysed by glucose-6-phosphate isomerase: gpi.

## Reaction sequence 2
(1) alpha-D-Glucose => alpha-D-Glucose 6-phosphate. ATP + alpha-D-Glucose <=> ADP + alpha-D-Glucose 6-phosphate (R01786, EC 2.7.1.2). Catalysed by glucokinase: DDB_G0281523. Alternatively: alpha-D-Glucose + ADP <=> alpha-D-Glucose 6-phosphate + AMP (R09085, EC 2.7.1.147). Catalysed by ADP-dependent glucokinase: glk (DDB_G0287631).
(2) alpha-D-Glucose 6-phosphate <=> D-Fructose 6-phosphate. Reaction R13199 (gpi), as in step 9 of reaction sequence 1.
(3) D-Fructose 6-phosphate => D-Fructose 1,6-bisphosphate. ATP + D-Fructose 6-phosphate <=> ADP + D-Fructose 1,6-bisphosphate (R00756, EC 2.7.1.11). Catalysed by 6-phosphofructokinase 1: pfkA (DDB_G0274111).
(4) D-Fructose 1,6-bisphosphate <=> Glycerone phosphate + D-Glyceraldehyde 3-phosphate (R01068, EC 4.1.2.13). Catalysed by fructose-bisphosphate aldolase, class I: fba (DDB_G0274375).
(5) Glycerone phosphate <=> D-Glyceraldehyde 3-phosphate. D-Glyceraldehyde 3-phosphate <=> Glycerone phosphate (R01015, EC 5.3.1.1). Catalysed by triosephosphate isomerase (TIM): tpiA (DDB_G0274471).
(6) D-Glyceraldehyde 3-phosphate <=> 3-Phospho-D-glyceroyl phosphate. D-Glyceraldehyde 3-phosphate + Orthophosphate + NAD+ <=> 3-Phospho-D-glyceroyl phosphate + NADH + H+ (R01061, EC 1.2.1.12). Catalysed by glyceraldehyde 3-phosphate dehydrogenase (phosphorylating): gpdA (DDB_G0275153).
(7) 3-Phospho-D-glyceroyl phosphate <=> 3-Phospho-D-glycerate. ATP + 3-Phospho-D-glycerate <=> ADP + 3-Phospho-D-glyceroyl phosphate (R01512, EC 2.7.2.3). Catalysed by phosphoglycerate kinase: pgkA (DDB_G0287595).
(8) 3-Phospho-D-glycerate <=> 2-Phospho-D-glycerate. 2-Phospho-D-glycerate <=> 3-Phospho-D-glycerate (R01518, EC 5.4.2.11). Catalysed by 2,3-bisphosphoglycerate-dependent phosphoglycerate mutase: gpmA (DDB_G0285311).
(9) 2-Phospho-D-glycerate <=> Phosphoenolpyruvate. 2-Phospho-D-glycerate <=> Phosphoenolpyruvate + H2O (R00658, EC 4.2.1.11). Catalysed by enolase 1/2/3: enoB (DDB_G0268214), enoA (DDB_G0283137).
(10) Phosphoenolpyruvate => Pyruvate. ATP + Pyruvate <=> ADP + Phosphoenolpyruvate (R00200, EC 2.7.1.40). Catalysed by pyruvate kinase: pyk (DDB_G0283247).

## Reaction sequence 3
(1) Acetyl-CoA + Oxaloacetate <=> Citrate. Citrate + CoA <=> Acetyl-CoA + H2O + Oxaloacetate (R00351, EC 2.3.3.1, 2.3.3.5). Catalysed by citrate synthase: cshA (DDB_G0267426), DDB_G0275311, gltA (DDB_G0276965); 2-methylcitrate synthase: DDB_G0287281.
(2) Citrate => Isocitrate. Citrate <=> cis-Aconitate + H2O (R01325, EC 4.2.1.3). Catalysed by aconitate hydratase: aco2 (DDB_G0278779), aco1 (DDB_G0279159). Then: Isocitrate <=> cis-Aconitate + H2O (R01900, EC 4.2.1.3). Catalysed by aconitate hydratase: aco2, aco1. Alternatively: Citrate <=> Isocitrate (R01324, EC 4.2.1.3). Catalysed by aconitate hydratase: aco2, aco1.
(3) Isocitrate => 2-Oxoglutarate. Isocitrate + NADP+ <=> Oxalosuccinate + NADPH + H+ (R01899, EC 1.1.1.42). Catalysed by isocitrate dehydrogenase: idhC (DDB_G0272208), idhM (DDB_G0272210). Then: Oxalosuccinate <=> 2-Oxoglutarate + CO2 (R00268, EC 1.1.1.42). Catalysed by isocitrate dehydrogenase: idhC, idhM. Alternatively: Isocitrate + NADP+ <=> 2-Oxoglutarate + CO2 + NADPH + H+ (R00267, EC 1.1.1.42). Catalysed by isocitrate dehydrogenase: idhC, idhM. Alternatively: Isocitrate + NAD+ <=> 2-Oxoglutarate + CO2 + NADH + H+ (R00709, EC 1.1.1.41). Catalysed by isocitrate dehydrogenase (NAD+): idhA (DDB_G0271344), idhB (DDB_G0293872).
(4) 2-Oxoglutarate + Enzyme N6-(lipoyl)lysine => [Dihydrolipoyllysine-residue succinyltransferase] S-succinyldihydrolipoyllysine. 2-Oxoglutarate + Thiamin diphosphate <=> 3-Carboxy-1-hydroxypropyl-ThPP + CO2 (R00621, EC 1.2.4.2). Catalysed by 2-oxoglutarate dehydrogenase E1 component: ogdh (DDB_G0288127). Then: 3-Carboxy-1-hydroxypropyl-ThPP + Enzyme N6-(lipoyl)lysine <=> [Dihydrolipoyllysine-residue succinyltransferase] S-succinyldihydrolipoyllysine + Thiamin diphosphate (R03316, EC 1.2.4.2). Catalysed by 2-oxoglutarate dehydrogenase E1 component: ogdh. Alternatively: 2-Oxoglutarate + Enzyme N6-(lipoyl)lysine <=> [Dihydrolipoyllysine-residue succinyltransferase] S-succinyldihydrolipoyllysine + CO2 (R01700, EC 1.2.4.2). Catalysed by 2-oxoglutarate dehydrogenase E1 component: ogdh.
(5) [Dihydrolipoyllysine-residue succinyltransferase] S-succinyldihydrolipoyllysine => Succinyl-CoA + Enzyme N6-(dihydrolipoyl)lysine. Succinyl-CoA + Enzyme N6-(dihydrolipoyl)lysine <=> CoA + [Dihydrolipoyllysine-residue succinyltransferase] S-succinyldihydrolipoyllysine (R02570, EC 2.3.1.61). Catalysed by 2-oxoglutarate dehydrogenase E2 component (dihydrolipoamide succinyltransferase): odhB (DDB_G0275029).
(6) Enzyme N6-(dihydrolipoyl)lysine => Enzyme N6-(lipoyl)lysine. Enzyme N6-(dihydrolipoyl)lysine + NAD+ <=> Enzyme N6-(lipoyl)lysine + NADH + H+ (R07618, EC 1.8.1.4). Catalysed by dihydrolipoyl dehydrogenase: lpd (DDB_G0291648).
(7) Succinyl-CoA <=> Succinate. GTP + Succinate + CoA <=> GDP + Orthophosphate + Succinyl-CoA (R00432, EC 6.2.1.4). Catalysed by succinyl-CoA synthetase alpha subunit: scsA (DDB_G0289325); succinyl-CoA synthetase beta subunit: scsC (DDB_G0271842), scsB (DDB_G0274449). Alternatively: ITP + Succinate + CoA <=> IDP + Orthophosphate + Succinyl-CoA (R00727, EC 6.2.1.4). Catalysed by succinyl-CoA synthetase alpha subunit: scsA; succinyl-CoA synthetase beta subunit: scsC, scsB.
(8) Succinate <=> Fumarate. Quinone + Succinate <=> Hydroquinone + Fumarate (R02164, EC 1.3.5.1). Catalysed by succinate dehydrogenase (ubiquinone) flavoprotein subunit: sdhA (DDB_G0280535); succinate dehydrogenase (ubiquinone) iron-sulfur subunit: sdhB (DDB_G0270120); succinate dehydrogenase (ubiquinone) cytochrome b560 subunit: sdhC (DDB_G0275115); succinate dehydrogenase (ubiquinone) membrane anchor subunit: sdhD (DDB_G0278157).
(9) Fumarate <=> (S)-Malate. (S)-Malate <=> Fumarate + H2O (R01082, EC 4.2.1.2). Catalysed by fumarate hydratase, class II: fumH (DDB_G0280495).
(10) (S)-Malate <=> Oxaloacetate. (S)-Malate + NAD+ <=> Oxaloacetate + NADH + H+ (R00342, EC 1.1.1.37). Catalysed by malate dehydrogenase: mdhB (DDB_G0292600); malate dehydrogenase: mdhC (DDB_G0280255), mdhA (DDB_G0290207).

## Reaction sequence 4
(1) Acetyl-CoA + Oxaloacetate <=> Citrate. Reaction R00351 (cshA, DDB_G0275311, gltA, DDB_G0287281), as in step 1 of reaction sequence 3.
(2) Citrate => cis-Aconitate. Reaction R01325 (aco2, aco1), as in step 2 of reaction sequence 3.
(3) cis-Aconitate => Isocitrate. Reaction R01900 (aco2, aco1), as in step 2 of reaction sequence 3.
(4) Isocitrate => Glyoxylate. Isocitrate <=> Succinate + Glyoxylate (R00479, EC 4.1.3.1). Catalysed by isocitrate/methylisocitrate lyase: DDB_G0273017.
(5) Acetyl-CoA + Glyoxylate <=> (S)-Malate. (S)-Malate + CoA <=> Acetyl-CoA + H2O + Glyoxylate (R00472, EC 2.3.3.9). Catalysed by malate synthase: masA (DDB_G0275887), masB (DDB_G0282969).
(6) (S)-Malate <=> Oxaloacetate. Reaction R00342 (mdhB, mdhC, mdhA), as in step 10 of reaction sequence 3.

## Reaction sequence 5
(1) Glycine + Lipoylprotein <=> [Protein]-S8-aminomethyldihydrolipoyllysine + CO2 (R03425, EC 1.4.4.2). Catalysed by glycine cleavage system P protein (glycine dehydrogenase): gcvP (DDB_G0287255).
(2) [Protein]-S8-aminomethyldihydrolipoyllysine + Tetrahydrofolate <=> Dihydrolipoylprotein + 5,10-Methylenetetrahydrofolate + Ammonia (R04125, EC 2.1.2.10). Catalysed by glycine cleavage system T protein (aminomethyltransferase): gcvT (DDB_G0292326).
(3) Dihydrolipoylprotein => Lipoylprotein. Dihydrolipoylprotein + NAD+ <=> Lipoylprotein + NADH + H+ (R03815, EC 1.8.1.4). Catalysed by dihydrolipoyl dehydrogenase: lpd.
(4) From the substrate of step 2: Glycine + Tetrahydrofolate => Ammonia + 5,10-Methylenetetrahydrofolate. Glycine + Tetrahydrofolate + NAD+ <=> 5,10-Methylenetetrahydrofolate + Ammonia + CO2 + NADH + H+ (R01221, EC 1.4.1.27). Catalysed by glycine cleavage system P protein (glycine dehydrogenase): gcvP; dihydrolipoyl dehydrogenase: lpd; glycine cleavage system T protein (aminomethyltransferase): gcvT; glycine cleavage system H protein: gcvH1 (DDB_G0287773), gcvH3 (DDB_G0287791), gcvH2 (DDB_G0290845).

## Reaction sequence 6
(1) 3-Phospho-D-glycerate => 3-Phosphonooxypyruvate. 3-Phospho-D-glycerate + NAD+ <=> 3-Phosphonooxypyruvate + NADH + H+ (R01513, EC 1.1.1.95). Catalysed by D-3-phosphoglycerate dehydrogenase / 2-oxoglutarate reductase: serA (DDB_G0281071).
(2) 3-Phosphonooxypyruvate => O-Phospho-L-serine. O-Phospho-L-serine + 2-Oxoglutarate <=> 3-Phosphonooxypyruvate + L-Glutamate (R04173, EC 2.6.1.52). Catalysed by phosphoserine aminotransferase: serC (DDB_G0269950).
(3) O-Phospho-L-serine => L-Serine. O-Phospho-L-serine + H2O <=> L-Serine + Orthophosphate (R00582, EC 3.1.3.3). Catalysed by phosphoserine phosphatase: serB (DDB_G0291368).

## Reaction sequence 7
(1) Phosphoenolpyruvate => Oxaloacetate. Orthophosphate + Oxaloacetate <=> H2O + Phosphoenolpyruvate + CO2 (R00345, EC 4.1.1.31). Catalysed by phosphoenolpyruvate carboxylase: DDB_G0287723.
(2) Oxaloacetate <=> L-Aspartate. L-Aspartate + 2-Oxoglutarate <=> Oxaloacetate + L-Glutamate (R00355, EC 2.6.1.1). Catalysed by aspartate aminotransferase, cytoplasmic: aatB (DDB_G0282493); aspartate aminotransferase, mitochondrial: aatA (DDB_G0268664).
(3) L-Aspartate <=> Oxaloacetate. Reaction R00355 (aatB, aatA), as in step 2 of reaction sequence 7.
(4) Oxaloacetate => Phosphoenolpyruvate. ATP + Oxaloacetate <=> ADP + Phosphoenolpyruvate + CO2 (R00341, EC 4.1.1.49). Catalysed by phosphoenolpyruvate carboxykinase (ATP): pckA (DDB_G0271678).

## Reaction sequence 8 (genes listed for only part of it)
(1) CO2 + D-Ribulose 1,5-bisphosphate => 3-Phospho-D-glycerate. Reaction R00024. No gene is listed for this step.
(2) 3-Phospho-D-glycerate <=> 3-Phospho-D-glyceroyl phosphate. Reaction R01512 (pgkA), as in step 7 of reaction sequence 2.
(3) 3-Phospho-D-glyceroyl phosphate <=> D-Glyceraldehyde 3-phosphate. Reaction R01061 (gpdA), as in step 6 of reaction sequence 2.
(4) D-Glyceraldehyde 3-phosphate <=> Glycerone phosphate. Reaction R01015 (tpiA), as in step 5 of reaction sequence 2.
(5) D-Glyceraldehyde 3-phosphate + Glycerone phosphate <=> D-Fructose 1,6-bisphosphate. Reaction R01068 (fba), as in step 4 of reaction sequence 2.
(6) D-Fructose 1,6-bisphosphate => D-Fructose 6-phosphate. D-Fructose 1,6-bisphosphate + H2O <=> D-Fructose 6-phosphate + Orthophosphate (R00762, EC 3.1.3.11). Catalysed by fructose-1,6-bisphosphatase I: fbp (DDB_G0270836).
(7) D-Fructose 6-phosphate + D-Glyceraldehyde 3-phosphate <=> D-Erythrose 4-phosphate + D-Xylulose 5-phosphate. Reaction R01067 (tkt-1, tkt-2), as in step 8 of reaction sequence 1.
(8) D-Erythrose 4-phosphate + Glycerone phosphate => Sedoheptulose 1,7-bisphosphate. Sedoheptulose 1,7-bisphosphate <=> Glycerone phosphate + D-Erythrose 4-phosphate (R01829, EC 4.1.2.13). Catalysed by fructose-bisphosphate aldolase, class I: fba.
(9) From the product of step 7: D-Erythrose 4-phosphate + D-Fructose 6-phosphate <=> Sedoheptulose 7-phosphate + D-Glyceraldehyde 3-phosphate. Reaction R08575 (tal), as in step 7 of reaction sequence 1.
(10) From the product of step 8: Sedoheptulose 1,7-bisphosphate => Sedoheptulose 7-phosphate. Reaction R01845. No gene is listed for this step.
(11) Sedoheptulose 7-phosphate + D-Glyceraldehyde 3-phosphate <=> D-Ribose 5-phosphate + D-Xylulose 5-phosphate. Reaction R01641 (tkt-1, tkt-2), as in step 6 of reaction sequence 1.
(12) D-Ribose 5-phosphate <=> D-Ribulose 5-phosphate. Reaction R01056 (rpiA), as in step 5 of reaction sequence 1.
(13) From the product of step 11: D-Xylulose 5-phosphate <=> D-Ribulose 5-phosphate. Reaction R01529 (rpe), as in step 4 of reaction sequence 1.
(14) D-Ribulose 5-phosphate => D-Ribulose 1,5-bisphosphate. Reaction R01523. No gene is listed for this step.

## Reaction sequence 9 (genes listed for only part of it)
(1) D-Ribulose 1,5-bisphosphate => 2-Phosphoglycolate + 3-Phospho-D-glycerate. Reaction R03140. No gene is listed for this step.
(2) 2-Phosphoglycolate => Glycolate. 2-Phosphoglycolate + H2O <=> Glycolate + Orthophosphate (R01334, EC 3.1.3.18). Catalysed by phosphoglycolate phosphatase: DDB_G0284737.
(3) Glycolate + Oxygen <=> Glyoxylate + Hydrogen peroxide (R00475, EC 1.1.3.15). Catalysed by (S)-2-hydroxy-acid oxidase: hao (DDB_G0291814).
(4) Hydrogen peroxide => Oxygen. 2 Hydrogen peroxide <=> Oxygen + 2 H2O (R00009, EC 1.11.1.6). Catalysed by catalase: catB (DDB_G0269108), catA (DDB_G0274595).
(5) From the product of step 3: Glyoxylate + L-Glutamate => 2-Oxoglutarate + Glycine. Glycine + 2-Oxoglutarate <=> Glyoxylate + L-Glutamate (R00372, EC 2.6.1.44). Catalysed by alanine-glyoxylate transaminase / serine-glyoxylate transaminase / serine-pyruvate transaminase: agxt (DDB_G0289923).
- Alternative to step 5: Glyoxylate => Glycine. L-Alanine + Glyoxylate <=> Pyruvate + Glycine (R00369, EC 2.6.1.44). Catalysed by alanine-glyoxylate transaminase / serine-glyoxylate transaminase / serine-pyruvate transaminase: agxt.
(6) Glycine => L-Serine. 5,10-Methylenetetrahydrofolate + Glycine + H2O <=> Tetrahydrofolate + L-Serine (R00945, EC 2.1.2.1). Catalysed by glycine hydroxymethyltransferase: shmt1 (DDB_G0277947), shmt2 (DDB_G0291652).
(7) L-Serine + Glyoxylate <=> Hydroxypyruvate + Glycine (R00588, EC 2.6.1.45). Catalysed by alanine-glyoxylate transaminase / serine-glyoxylate transaminase / serine-pyruvate transaminase: agxt.
(8) Hydroxypyruvate => D-Glycerate. Reaction R01388 or R01392. No gene is listed for this step.
(9) D-Glycerate => 3-Phospho-D-glycerate. Reaction R01514. No gene is listed for this step.
(10) From the product of step 7: Glycine => Ammonia. Reaction R01221 (gcvP, lpd, gcvT, gcvH1, gcvH3, gcvH2), as in step 4 of reaction sequence 5.

## Reaction sequence 10 (genes listed for only part of it)
(1) Propanoyl-CoA => Propenoyl-CoA. Propanoyl-CoA + Oxygen <=> Propenoyl-CoA + Hydrogen peroxide (R12356, EC 1.3.3.6). Catalysed by acyl-CoA oxidase: DDB_G0270990, DDB_G0286669, DDB_G0288735, DDB_G0289993.
(2) Propenoyl-CoA => 3-Hydroxypropionyl-CoA. 3-Hydroxypropionyl-CoA <=> Propenoyl-CoA + H2O (R03045, EC 4.2.1.17). Catalysed by enoyl-CoA hydratase: echs1 (DDB_G0285071), DDB_G0293354.
(3) 3-Hydroxypropionyl-CoA => 3-Hydroxypropanoate. 3-Hydroxypropanoate + CoA <=> 3-Hydroxypropionyl-CoA + H2O (R03158, EC 3.1.2.4). Catalysed by 3-hydroxyisobutyryl-CoA hydrolase: hibch (DDB_G0267536), DDB_G0267598, DDB_G0269756, DDB_G0287741.
(4) 3-Hydroxypropanoate => 3-Oxopropanoate. Reaction R01608. No gene is listed for this step.
(5) 3-Oxopropanoate => Acetyl-CoA. 3-Oxopropanoate + CoA + NAD+ <=> Acetyl-CoA + CO2 + NADH + H+ (R00705, EC 1.2.1.18, 1.2.1.27). Catalysed by malonate-semialdehyde dehydrogenase (acetylating) / methylmalonate-semialdehyde dehydrogenase: mmsdh (DDB_G0289085). Alternatively: 3-Oxopropanoate + CoA + NADP+ <=> Acetyl-CoA + CO2 + NADPH + H+ (R00706, EC 1.2.1.18). Catalysed by malonate-semialdehyde dehydrogenase (acetylating) / methylmalonate-semialdehyde dehydrogenase: mmsdh.

## Reaction sequence 11 (genes listed for only part of it)
(1) Propanoyl-CoA => (S)-Methylmalonyl-CoA. ATP + Propanoyl-CoA + HCO3- <=> ADP + Orthophosphate + (S)-Methylmalonyl-CoA (R01859, EC 6.4.1.3). Catalysed by propionyl-CoA carboxylase alpha subunit: pccA (DDB_G0275355); propionyl-CoA carboxylase beta subunit: pccB (DDB_G0276341).
(2) (S)-Methylmalonyl-CoA => (R)-Methylmalonyl-CoA. Reaction R02765. No gene is listed for this step.
(3) (R)-Methylmalonyl-CoA <=> Succinyl-CoA (R00833, EC 5.4.99.2). Catalysed by methylmalonyl-CoA mutase: DDB_G0287563.

## Further reactions
- Crotonoyl-CoA <=> (S)-3-Hydroxybutanoyl-CoA. (S)-3-Hydroxybutanoyl-CoA <=> Crotonoyl-CoA + H2O (R03026, EC 4.2.1.17). Catalysed by enoyl-CoA hydratase: echs1, DDB_G0293354.
- Acetoacetyl-CoA <=> Acetyl-CoA. 2 Acetyl-CoA <=> CoA + Acetoacetyl-CoA (R00238, EC 2.3.1.9). Catalysed by acetyl-CoA C-acetyltransferase: DDB_G0271544.
- Pyruvate <=> L-Alanine. L-Alanine + 2-Oxoglutarate <=> Pyruvate + L-Glutamate (R00258, EC 2.6.1.2). Catalysed by alanine transaminase: DDB_G0285899.
- Acetate => Acetyl-CoA. ATP + Acetate + CoA <=> AMP + Diphosphate + Acetyl-CoA (R00235, EC 6.2.1.1). Catalysed by acetyl-CoA synthetase: DDB_G0276321, DDB_G0276337, acsA (DDB_G0277815).
- Formate + Tetrahydrofolate => 10-Formyltetrahydrofolate. Tetrahydrofolate + Formate + ATP <=> ADP + Orthophosphate + 10-Formyltetrahydrofolate (R00943, EC 6.3.4.3). Catalysed by formate--tetrahydrofolate ligase: fthS (DDB_G0290397).
- 5,10-Methylenetetrahydrofolate => 5-Methyltetrahydrofolate. 5-Methyltetrahydrofolate + NAD+ <=> 5,10-Methylenetetrahydrofolate + NADH + H+ (R07168, EC 1.5.1.54). Catalysed by methylenetetrahydrofolate reductase (NADH): DDB_G0279137.
- (S)-Malate <=> Pyruvate + CO2. (S)-Malate + NADP+ <=> Pyruvate + CO2 + NADPH + H+ (R00216, EC 1.1.1.40). Catalysed by malate dehydrogenase (oxaloacetate-decarboxylating)(NADP+): malA (DDB_G0272524).
- O-Acetyl-L-serine + Hydrogen sulfide => L-Cysteine. O-Acetyl-L-serine + Hydrogen sulfide <=> L-Cysteine + Acetate (R00897, EC 2.5.1.47). Catalysed by cysteine synthase: cysK (DDB_G0292840).
- D-Ribose 5-phosphate <=> 5-Phospho-alpha-D-ribose 1-diphosphate. ATP + D-Ribose 5-phosphate <=> AMP + 5-Phospho-alpha-D-ribose 1-diphosphate (R01049, EC 2.7.6.1). Catalysed by ribose-phosphate pyrophosphokinase: prsB (DDB_G0272246), prsC (DDB_G0283627), prsA (DDB_G0284669).
- 2-Oxoglutarate <=> L-Glutamate. L-Glutamate + NADP+ + H2O <=> 2-Oxoglutarate + Ammonia + NADPH + H+ (R00248, EC 1.4.1.3). Catalysed by glutamate dehydrogenase (NAD(P)+): glud1 (DDB_G0287469).
- 2-Methylcitrate => (Z)-But-2-ene-1,2,3-tricarboxylate. 2-Methylcitrate <=> (Z)-But-2-ene-1,2,3-tricarboxylate + H2O (R04424, EC 4.2.1.79). Catalysed by 2-methylcitrate dehydratase: prpD (DDB_G0288681).
- Pyruvate => Acetyl-CoA. Pyruvate + CoA + NAD+ <=> Acetyl-CoA + CO2 + NADH + H+ (R00209, EC 1.2.1.104). Catalysed by pyruvate dehydrogenase E1 component subunit alpha: pdhA (DDB_G0292994); pyruvate dehydrogenase E1 component subunit beta: pdhB (DDB_G0276417); dihydrolipoyl dehydrogenase: lpd; pyruvate dehydrogenase E2 component (dihydrolipoyllysine-residue acetyltransferase): pdhC (DDB_G0277847).
- Butanoyl-CoA => Crotonoyl-CoA. Butanoyl-CoA + FAD <=> FADH2 + Crotonoyl-CoA (R01175, EC 1.3.3.6). Catalysed by acyl-CoA oxidase: DDB_G0270990, DDB_G0286669, DDB_G0288735, DDB_G0289993.
- (S)-3-Hydroxybutanoyl-CoA <=> Acetoacetyl-CoA. (S)-3-Hydroxybutanoyl-CoA + NADP+ <=> Acetoacetyl-CoA + NADPH + H+ (R01976, EC 1.1.1.157). Catalysed by 3-hydroxybutyryl-CoA dehydrogenase: DDB_G0280465.
- 2-Oxoglutarate => Succinyl-CoA. 2-Oxoglutarate + CoA + NAD+ <=> Succinyl-CoA + CO2 + NADH + H+ (R08549, EC 1.2.1.105). Catalysed by 2-oxoglutarate dehydrogenase E1 component: ogdh; dihydrolipoyl dehydrogenase: lpd; 2-oxoglutarate dehydrogenase E2 component (dihydrolipoamide succinyltransferase): odhB.
- alpha-D-Glucose 6-phosphate <=> beta-D-Fructose 6-phosphate (R02740, EC 5.3.1.9). Catalysed by glucose-6-phosphate isomerase: gpi.
- L-Serine => Ammonia + Pyruvate. L-Serine <=> Pyruvate + Ammonia (R00220, EC 4.3.1.17, 4.3.1.19). Catalysed by threonine dehydratase: DDB_G0277245; L-serine/L-threonine ammonia-lyase: sds (DDB_G0272787).
- D-Gluconic acid => 6-Phospho-D-gluconate. ATP + D-Gluconic acid <=> ADP + 6-Phospho-D-gluconate (R01737, EC 2.7.1.12). Catalysed by gluconokinase: DDB_G0284557.
- Formaldehyde => Formate. S-Formylglutathione + H2O <=> Formate + Glutathione (R00527, EC 3.1.2.12). Catalysed by S-formylglutathione hydrolase: esd (DDB_G0283037).
- Formaldehyde => Formate. S-(Hydroxymethyl)glutathione + NAD+ <=> S-Formylglutathione + NADH + H+ (R06983, EC 1.1.1.284). Catalysed by S-(hydroxymethyl)glutathione dehydrogenase / alcohol dehydrogenase: adh5 (DDB_G0281865).

Name of this pathway: Carbon metabolism - Dictyostelium discoideum (cellular slime mold)
KEGG pathway ddi01200
Class: Pathway map

Carbon metabolism is the most basic aspect of life. This map presents an overall view of central carbon metabolism, where the number of carbons is shown for each compound denoted by a circle, excluding a cofactor (CoA, CoM, THF, or THMPT) that is replaced by an asterisk. The map contains carbon utilization pathways of glycolysis (map00010), pentose phosphate pathway (map00030), and citrate cycle (map00020), and six known carbon fixation pathways (map00710 and map00720) as well as some pathways of methane metabolism (map00680). The six carbon fixation pathways are: (1) reductive pentose phosphate cycle (Calvin cycle) in plants and cyanobacteria that perform oxygenic photosynthesis, (2) reductive citrate cycle in photosynthetic green sulfur bacteria and some chemolithoautotrophs, (3) 3-hydroxypropionate bi-cycle in photosynthetic green nonsulfur bacteria, two variants of 4-hydroxybutyrate pathways in Crenarchaeota called (4) hydroxypropionate-hydroxybutyrate cycle and (5) dicarboxylate-hydroxybutyrate cycle, and (6) reductive acetyl-CoA pathway in methanogenic bacteria.

## Modules complete in this genome
- Serine biosynthesis, glycerate-3P => serine (M00020)
- Citrate cycle, first carbon oxidation, oxaloacetate => 2-oxoglutarate (M00010)
- Citrate cycle, second carbon oxidation, 2-oxoglutarate => oxaloacetate (M00011)
- Glyoxylate cycle (M00012)
- Glycolysis, core module involving three-carbon compounds (M00002)
- Pentose phosphate pathway (Pentose phosphate cycle) (M00004)
- PRPP biosynthesis, ribose-5P => PRPP (M00005)
- Pentose phosphate pathway, oxidative phase, glucose-6P => ribulose-5P (M00006)
- Glycolysis (Embden-Meyerhof pathway), glucose => pyruvate (M00001)
- Pentose phosphate pathway, non-oxidative phase, fructose-6P => ribose-5P (M00007)
- Citrate cycle (TCA cycle, Krebs cycle) (M00009)
- C4-dicarboxylic acid cycle, phosphoenolpyruvate carboxykinase type (M00170)
- Glycine cleavage system (M00621)
- CAM (Crassulacean acid metabolism), dark (M00168)
- Pyruvate oxidation, pyruvate => acetyl-CoA (M00307)
